iSlop (maureencarey/paradigm): Transport
Organism: an organism or community that the file does not name
42 reactions.
The model file names no subsystems; reactions are grouped by the subsystem or pathway that their identifiers have in BiGG, VMH, KEGG or MetaCyc, so a group may be only a fragment of its pathway.

1. Molybdate transport via ABC system (MOBDabc), EC 3.6.3.29
   ATP [cytoplasm] + H2O [cytoplasm] + Molybdate [extracellular] → ADP [cytoplasm] + H+ [cytoplasm] + Molybdate [cytoplasm] + Phosphate [cytoplasm]

2. Sulfate transport via ABC system (SULabc), EC 3.6.3.25
   ATP [cytoplasm] + H2O [cytoplasm] + Sulfate [extracellular] → ADP [cytoplasm] + H+ [cytoplasm] + Phosphate [cytoplasm] + Sulfate [cytoplasm]

3. Thiosulfate transport via ABC system (TSULabc), EC 3.6.3.25
   ATP [cytoplasm] + H2O [cytoplasm] + Thiosulfate [extracellular] → ADP [cytoplasm] + H+ [cytoplasm] + Phosphate [cytoplasm] + Thiosulfate [cytoplasm]

4. Phosphate transport via ABC system (PIabc), EC 3.6.3.27
   ATP [cytoplasm] + H2O [cytoplasm] + Phosphate [extracellular] → ADP [cytoplasm] + H+ [cytoplasm] + 2 Phosphate [cytoplasm]

5. Spermidine transport via ABC system (SPMDabc), EC 3.6.3.31
   ATP [cytoplasm] + H2O [cytoplasm] + Spermidine [extracellular] → ADP [cytoplasm] + H+ [cytoplasm] + Phosphate [cytoplasm] + Spermidine [cytoplasm]

6. Iron (III) transport via ABC system (FE3abc), EC 3.6.3.30
   ATP [cytoplasm] + Iron (Fe3+) [extracellular] + H2O [cytoplasm] → ADP [cytoplasm] + Iron (Fe3+) [cytoplasm] + H+ [cytoplasm] + Phosphate [cytoplasm]

7. Putrescine transport via ABC system (PTRCabc), EC 3.6.3.31
   ATP [cytoplasm] + H2O [cytoplasm] + Putrescine [extracellular] → ADP [cytoplasm] + H+ [cytoplasm] + Phosphate [cytoplasm] + Putrescine [cytoplasm]

8. Na+/K+ Exchanging ATPase (NaKt_1), EC 3.6.3.9
   ATP [cytoplasm] + H2O [cytoplasm] + Potassium [extracellular] + Sodium [cytoplasm] → ADP [cytoplasm] + H+ [cytoplasm] + Potassium [cytoplasm] + Sodium [extracellular] + Phosphate [cytoplasm]

9. Calcium efflux  via ABC system (CA2abc1), EC 3.6.3.8
   ATP [cytoplasm] + Calcium [cytoplasm] + H2O [cytoplasm] → ADP [cytoplasm] + Calcium [extracellular] + H+ [cytoplasm] + Phosphate [cytoplasm]

10. Ferrichrome transport via ABC system (FERRICHabc)
   ATP [cytoplasm] + Ferrichrome C24H38FeN9O11 [extracellular] + H2O [cytoplasm] → ADP [cytoplasm] + Ferrichrome C24H38FeN9O11 [cytoplasm] + H+ [cytoplasm] + Phosphate [cytoplasm]

11. Cobalt transport via ABC system (COabc)
   ATP [cytoplasm] + Co2+ [extracellular] + H2O [cytoplasm] → ADP [cytoplasm] + Co2+ [cytoplasm] + H+ [cytoplasm] + Phosphate [cytoplasm]

12. D-ribose transport via ABC system (RIBabc), EC 3.6.3.17
   ATP [cytoplasm] + H2O [cytoplasm] + D-Ribose [extracellular] → ADP [cytoplasm] + H+ [cytoplasm] + Phosphate [cytoplasm] + D-Ribose [cytoplasm]

13. Zinc transport via ABC system (ZNabc), EC 3.6.3.5
   ATP [cytoplasm] + H2O [cytoplasm] + Zinc [extracellular] → ADP [cytoplasm] + H+ [cytoplasm] + Phosphate [cytoplasm] + Zinc [cytoplasm]

14. Iron  III  dicitrate transport via ABC system (FEDCabc)
   ATP [cytoplasm] + 2 Citrate [extracellular] + Iron (Fe3+) [extracellular] + H2O [cytoplasm] → ADP [cytoplasm] + 2 Citrate [cytoplasm] + Iron (Fe3+) [cytoplasm] + H+ [cytoplasm] + Phosphate [cytoplasm]

15. L-glutamine transport via ABC system (GLNabc), EC 3.6.3.21
   ATP [cytoplasm] + L-Glutamine [extracellular] + H2O [cytoplasm] → ADP [cytoplasm] + L-Glutamine [cytoplasm] + H+ [cytoplasm] + Phosphate [cytoplasm]

16. Iron (II) transport via ABC system (FE2abc)
   ATP [cytoplasm] + Fe2+ [extracellular] + H2O [cytoplasm] → ADP [cytoplasm] + Fe2+ [cytoplasm] + H+ [cytoplasm] + Phosphate [cytoplasm]

17. L-glutamate transport via ABC system (GLUabc), EC 3.6.3.21
   ATP [cytoplasm] + L-Glutamate [extracellular] + H2O [cytoplasm] → ADP [cytoplasm] + L-Glutamate [cytoplasm] + H+ [cytoplasm] + Phosphate [cytoplasm]

18. Magnesium transport via ABC system (MG2abc), EC 3.6.3.2
   ATP [cytoplasm] + H2O [cytoplasm] + Magnesium [extracellular] → ADP [cytoplasm] + H+ [cytoplasm] + Magnesium [cytoplasm] + Phosphate [cytoplasm]

19. Manganese transport via ABC system (MNabc), EC 3.6.3.35
   ATP [cytoplasm] + H2O [cytoplasm] + Manganese [extracellular] → ADP [cytoplasm] + H+ [cytoplasm] + Manganese [cytoplasm] + Phosphate [cytoplasm]

20. H+-exporting ATPase (ATPS1), EC 3.6.3.6
   ATP [cytoplasm] + H2O [cytoplasm] + H+ [cytoplasm] → ADP [cytoplasm] + 2 H+ [extracellular] + Phosphate [cytoplasm]

21. Maltohexaose transport via ABC system (MALTHXabc)
   ATP [cytoplasm] + H2O [cytoplasm] + Maltohexaose [extracellular] → ADP [cytoplasm] + H+ [cytoplasm] + Maltohexaose [cytoplasm] + Phosphate [cytoplasm]

22. Maltose transport via ABC system (MALTabc), EC 3.6.3.19
   ATP [cytoplasm] + H2O [cytoplasm] + Maltose [extracellular] → ADP [cytoplasm] + H+ [cytoplasm] + Maltose [cytoplasm] + Phosphate [cytoplasm]

23. L-arabinose transport via proton symport (ARBt2r)
   L-Arabinose [extracellular] + H+ [extracellular] → L-Arabinose [cytoplasm] + H+ [cytoplasm]

24. Potassium ABC transporter (Kabc), EC 3.6.3.12, 3.6.3.10
   ATP [cytoplasm] + H2O [cytoplasm] + Potassium [extracellular] → ADP [cytoplasm] + H+ [cytoplasm] + Potassium [cytoplasm] + Phosphate [cytoplasm]

25. ATP synthase three protons for one ATP (ATPS3r)
   ADP [cytoplasm] + 3 H+ [extracellular] + Phosphate [cytoplasm] → ATP [cytoplasm] + H2O [cytoplasm] + 2 H+ [cytoplasm]

26. Taurine transport via ABC system (TAURabc), EC 3.6.3.36
   ATP [cytoplasm] + H2O [cytoplasm] + Taurine [extracellular] → ADP [cytoplasm] + H+ [cytoplasm] + Phosphate [cytoplasm] + Taurine [cytoplasm]

27. D galactose transport in via proton symport (GALt2)
   D-Galactose [extracellular] + H+ [extracellular] → D-Galactose [cytoplasm] + H+ [cytoplasm]

28. Pyrophosphate energized proton pump (PPA_1), EC 3.6.1.1
   H2O [cytoplasm] + Diphosphate [cytoplasm] → H+ [extracellular] + 2 Phosphate [cytoplasm]

29. Maltotriose transport via ABC system (MALTTRabc), EC 3.6.3
   ATP [cytoplasm] + H2O [cytoplasm] + Maltotriose [extracellular] → ADP [cytoplasm] + H+ [cytoplasm] + Maltotriose [cytoplasm] + Phosphate [cytoplasm]

30. Heme transport via ABC system (HEMEti), EC 3.6.3.41
   ATP [cytoplasm] + H2O [cytoplasm] + Protoheme C34H30FeN4O4 [extracellular] → ADP [cytoplasm] + H+ [cytoplasm] + Protoheme C34H30FeN4O4 [cytoplasm] + Phosphate [cytoplasm]

31. Nickel transport via ABC system (NIabc), EC 3.6.3.24
   ATP [cytoplasm] + H2O [cytoplasm] + Nickel [extracellular] → ADP [cytoplasm] + H+ [cytoplasm] + Nickel [cytoplasm] + Phosphate [cytoplasm]

32. D-xylose transport in via proton symport (XYLt2)
   H+ [extracellular] + D-Xylose [extracellular] → H+ [cytoplasm] + D-Xylose [cytoplasm]

33. Methanesulfonate transport via ABC system (MSO3abc)
   ATP [cytoplasm] + H2O [cytoplasm] + Methanesulfonate [extracellular] → ADP [cytoplasm] + H+ [cytoplasm] + Methanesulfonate [cytoplasm] + Phosphate [cytoplasm]

34. Manganese transport in via proton symport (MNt2)
   H+ [extracellular] + Manganese [extracellular] → H+ [cytoplasm] + Manganese [cytoplasm]

35. Protein_t
   protein [cytoplasm] → protein [extracellular]

36. Glucan transport via ATP transporter (GLUCAN2abc)
   ATP [cytoplasm] + Beta-1,3/1,4-glucan (Barley, n=6, Glc beta1->3,4 Glc) [extracellular] + H2O [cytoplasm] → ADP [cytoplasm] + Beta-1,3/1,4-glucan (Barley, n=6, Glc beta1->3,4 Glc) [cytoplasm] + H+ [cytoplasm] + Phosphate [cytoplasm]

37. Acetoin transport via ABC system (ACTNabc)
   R Acetoin [extracellular] + ATP [cytoplasm] + H2O [cytoplasm] → R Acetoin [cytoplasm] + ADP [cytoplasm] + H+ [cytoplasm] + Phosphate [cytoplasm]

38. Acetoin efflux  via ABC system (ACTNabc1)
   R Acetoin [cytoplasm] + ATP [cytoplasm] + H2O [cytoplasm] → R Acetoin [extracellular] + ADP [cytoplasm] + H+ [cytoplasm] + Phosphate [cytoplasm]

39. Copper export via ATPase (Cut1), EC 3.6.3.4
   ATP [cytoplasm] + Copper [cytoplasm] + H2O [cytoplasm] → ADP [cytoplasm] + Copper [extracellular] + H+ [cytoplasm] + Phosphate [cytoplasm]

40. Copper transport via ABC system (Cuabc), EC 3.6.3.4
   ATP [cytoplasm] + Copper [extracellular] + H2O [cytoplasm] → ADP [cytoplasm] + Copper [cytoplasm] + H+ [cytoplasm] + Phosphate [cytoplasm]

41. Cadmium transport out via ABC system (CD2abc1), EC 3.6.3.3, 3.6.3.46
   ATP [cytoplasm] + Cadmium [cytoplasm] + H2O [cytoplasm] → ADP [cytoplasm] + Cadmium [extracellular] + H+ [cytoplasm] + Phosphate [cytoplasm]

42. CD2abc2, EC 3.6.3.46
   ATP [cytoplasm] + Cadmium [extracellular] + H2O [cytoplasm] → ADP [cytoplasm] + Cadmium [cytoplasm] + H+ [cytoplasm] + Phosphate [cytoplasm]